Carbohydrate Metabolism in an organism or community that the file does not name
Subsystem of SRR9220658.asm1 (Gibbons-Lab/2021_microbiome_course_data), a genome-scale metabolic model of an organism or community that the file does not name. It holds 10 reactions and 8 genes.
The model file names no subsystems; reactions are grouped by the subsystem or pathway that their identifiers have in BiGG, VMH, KEGG or MetaCyc, so a group may be only a fragment of its pathway.

reaction | equation | compartment | EC | gene rule | PMID
6PGALSZ_1: 6-phospho-beta-galactosidase | H2O + Lactose-6-phosphate <=> D-Galactose 6-phosphate + Beta-D-Glucose | cytosol | - | k141_145_284 | -
GLCBPP: ATP D-glucose 6-phosphotransferase | ATP + Beta-D-Glucose => ADP + Beta D glucose 6 phosphate + H+ | cytosol | - | k141_123_199 | -
AB6PGH_1: Arbutin 6-phosphate glucohydrolase | Arbutin 6-phosphate + H2O => Beta D glucose 6 phosphate + Hydroquinone | cytosol | - | k141_145_84 | -
ACOAM: Acetate CoA ligase AMP-forming | Acetate + ATP => Acetyl adenylate + Diphosphate | cytosol | - | k141_93_193 | -
AACLAM: Acetyl adenylate CoA ligase AMP-forming | Acetyl adenylate + Coenzyme A <=> Acetyl-CoA + AMP | cytosol | - | k141_93_193 | -
HEX1_1: Hexokinase (D-glucose:ATP) | ATP + D-Glucose => ADP + D-Glucose 6-phosphate + H+ | cytosol | - | k141_123_199 | -
HEX7_1: Hexokinase (D-fructose:ATP) | ATP + D-Fructose => ADP + D-Fructose 6-phosphate + H+ | cytosol | - | k141_96_85 | -
NADS1_1: NAD synthase (nh3) | ATP + Deamino-NAD+ + Ammonium => AMP + Nicotinamide adenine dinucleotide + Diphosphate + H+ | cytosol | - | k141_93_129 | -
RBK2: Ribokinase reversible | ATP + D-Ribose => ADP + Alpha-D-Ribose 5-phosphate + H+ | cytosol | - | k141_82_87 | -
T6PK: Tagatose-6-phosphate kinase | ATP + D-Tagatose 6-phosphate => ADP + D-Tagatose 1,6-biphosphate + H+ | cytosol | - | k141_96_83 | -